Tropane, piperidine and pyridine alkaloid biosynthesis in Vibrio fischeri (strain ATCC 700601 / ES114)
Subsystem of Path2Models BMID000000141632, a genome-scale metabolic model of Vibrio fischeri (strain ATCC 700601 / ES114). It holds 5 reactions and 8 genes.
The model assigns no subsystems; reactions are grouped by the KEGG pathway of their KEGG reaction, so a group may be only a fragment of its pathway. Arrows are two-way because the pipeline did not curate directions.

reaction | equation | compartment | EC | gene rule | PMID
MNXR3346_i: L-lysine carboxy-lyase (cadaverine-forming) | H(+) + L-lysinium(1+) <=> CO(2) + cadaverine | intracellular | 4.1.1.18 | VF_RS10680 or MetaCyc_GIWP_2169_MONOMER | -
MNXR32168_i: L-Phenylalanine:2-oxoglutarate aminotransferase | 2-oxoglutarate + L-phenylalanine <=> keto-phenylpyruvate + L-glutamate | intracellular | 2.6.1.1, 2.6.1.24, 2.6.1.42, 2.6.1.5, 2.6.1.57, 2.6.1.58, 2.6.1.60, 2.6.1.7, 2.6.1.9 | VF_RS07670 or hisC or VF_RS14890 or MetaCyc_GIWP_1561_MONOMER or MetaCyc_GIWP_1766_MONOMER or MetaCyc_GIWP_3026_MONOMER | -
MNXR8072_i: L-phenylalanine:pyruvate aminotransferase | pyruvate + L-phenylalanine <=> keto-phenylpyruvate + L-alanine zwitterion | intracellular | 2.6.1.58 | hisC or VF_RS07670 or VF_RS14890 | -
MNXR7284_i: L-Lysine:NAD+ 6-oxidoreductase (deaminating) | H2O + L-lysinium(1+) + NAD(+) <=> H(+) + NADH(2-) + NH4(+) + allysine zwitterion | intracellular | 1.4.1.18 | - | -
MNXR317_i: (S)-2-Amino-6-oxohexanoate hydro-lyase (spontaneous) | H(+) + H2O + L-1-piperideine-6-carboxylate <=> allysine zwitterion | intracellular | 1.4.1.18 | - | -